Central Metabolism in an organism or community that the file does not name
Subsystem of P3_F8 (Mvgnu/glyclact), a genome-scale metabolic model of an organism or community that the file does not name. It holds 3 reactions and 3 genes.
The model file names no subsystems; reactions are grouped by the subsystem or pathway that their identifiers have in BiGG, VMH, KEGG or MetaCyc, so a group may be only a fragment of its pathway.

reaction | equation | compartment | EC | gene rule | PMID
13PPDH: 1,3-propanediol dehydrogenase | 3-Hydroxypropanal + H+ + NADH <-> 1,3-Propanediol + NAD+ | cytosol | 1.1.1.202 | PALJNNCD_03092 | -
INS2D: Inositol 2-dehydrogenase | Myo-Inositol + NAD+ -> 2-Inosose + H+ + NADH | cytosol | 1.1.1.18 | PALJNNCD_02689 or PALJNNCD_02756 | -
VACOAI: Vinylacetyl-CoA Delta-isomerase | Vinylacetyl-CoA <-> Crotonoyl-CoA | cytosol | 5.3.3.3 | - | -

Genes: PALJNNCD_03092, PALJNNCD_02689, PALJNNCD_02756